One subsystem of 1653435.3 (emmamglass/ProbioticsAndWomensHealth), a genome-scale metabolic model of Merdimonas faecis: 6 reactions and 3 genes.
The model file names no subsystems; reactions are grouped by the subsystem or pathway that their identifiers have in BiGG, VMH, KEGG or MetaCyc, so a group may be only a fragment of its pathway.
Identifiers like psuu:Psuf_018500 are KEGG genes, often of other species, which seem to stand in for this genome's matching genes.

- 3-Chloro-cis,cis-muconate + H+ ⇌ Protoanemonin + Cl- + CO2 in the cytosol. rxn03691 (EC 5.5.1.1), encoded by psuu:Psuf_018500.
- 2,4,5-Trichloro-2,5-cyclohexadiene-1-ol + H2O ⇌ 2,5-Dichloro-2,5-cyclohexadiene-1,4-diol + H+ + Cl- in the cytosol. LINB2-RXN (EC 3.8.1.5), encoded by dia:Dtpsy_1592.
- 1,3,4,6-Tetrachloro-1,4-cyclohexadiene + H2O ⇌ H+ + Cl- + 2,4,5-Trichloro-2,5-cyclohexadiene-1-ol in the cytosol. 1,3,4,6-Tetrachloro-1,4-cyclohexadiene chlorohydrolase (EC 3.8.1.5), encoded by dia:Dtpsy_1592.
- beta-BHC + H2O ⇌ beta-2,3,4,5,6-Pentachlorocyclohexanol + H+ + Cl- in the cytosol. beta-hexachlorocyclohexane halidohydrolase (EC 3.8.1.5), encoded by dia:Dtpsy_1592.
- H2O + beta-2,3,4,5,6-Pentachlorocyclohexanol ⇌ beta-2,3,5,6-Tetrachloro-1,4-cyclohexanediol + H+ + Cl- in the cytosol. beta-2,3,4,5,6-Pentachlorocyclohexanol halidohydrolase (EC 3.8.1.5), encoded by dia:Dtpsy_1592.
- H2O + Chloroacetic acid ⇌ H+ + Cl- + Glycolate in the cytosol. Chloroacetic acid halidohydrolase (EC 3.8.1.2, 3.8.1.3), encoded by bof:FQV39_15400.

Subsystem: Chlorocyclohexane and chlorobenzene degradation